odd iso-branched-chain fatty acid biosynthesis in Serinicoccus marinus
Subsystem of Serinicoccus-marinus (paromita98/RECONSTRUCTION-OF-GENOME-SCALE-METABOLIC-MODEL), a genome-scale metabolic model of Serinicoccus marinus. It holds 66 reactions and 10 genes.

1. L-Leucine:2-oxoglutarate aminotransferase (rxn00806_c0), EC 2.6.1.42
   2-Oxoglutarate + L-Leucine <-> L-Glutamate + 4MOP  (cytosol)
   Genes: NZ_CP043808_1_712920_713936
   KEGG R01090; MetaNetX MNXR96229

2. L-Valine:2-oxoglutarate aminotransferase (rxn00903_c0), EC 2.6.1.42
   2-Oxoglutarate + L-Valine <-> L-Glutamate + 3-Methyl-2-oxobutanoate  (cytosol)
   Genes: NZ_CP043808_1_712920_713936
   KEGG R01214; MetaNetX MNXR96230

3. L-Isoleucine:2-oxoglutarate aminotransferase (rxn01575_c0), EC 2.6.1.42
   2-Oxoglutarate + L-Isoleucine <-> L-Glutamate + 3MOP  (cytosol)
   Genes: NZ_CP043808_1_712920_713936
   KEGG R02199; MetaNetX MNXR96228

4. (S)-3-methyl-2-oxopentanoate:NAD+ 2-oxidoreductase (CoA-methylbutanoylating) (rxn02269_c0), EC 1.2.1.25
   NAD + CoA + 3MOP -> CO2 + NADH + 2-Methylbutyryl-CoA  (cytosol)
   Genes: NZ_CP043808_1_2931275_2930286 or NZ_CP043808_1_3045970_3046938
   MetaNetX MNXR102174

5. 3-methyl-2-oxobutanoate:NAD+ oxidoreductase (CoA-mehtylpropanoylating) (rxn00899_c0), EC 1.2.1.25
   NAD + CoA + 3-Methyl-2-oxobutanoate -> CO2 + NADH + Isobutyryl-CoA  (cytosol)
   Genes: NZ_CP043808_1_2931275_2930286 or NZ_CP043808_1_3045970_3046938
   KEGG R01210; MetaNetX MNXR102173

6. 4-methyl-2-oxopentanoate:NAD+ oxidoreductase (CoA-mehtylpropanoylating) (rxn01207_c0), EC 1.2.1.25
   NAD + CoA + 4MOP -> CO2 + NADH + Isovaleryl-CoA  (cytosol)
   Genes: NZ_CP043808_1_2931275_2930286 or NZ_CP043808_1_3045970_3046938
   KEGG R01651; MetaNetX MNXR102172

7. Dodecanoyl-[acyl-carrier protein]:malonyl-CoA C-acyltransferase(decarboxylating, oxoacyl- and enoyl-reducing) (rxn05324_c0), EC 2.3.1.86
   H+ + NADH + (2E)-Dodecenoyl-[acp] -> NAD + Dodecanoyl-ACP  (cytosol)
   Genes: NZ_CP043808_1_105929_107392 or NZ_CP043808_1_2447651_2446158 or NZ_CP043808_1_2898761_2900296
   KEGG R04724; MetaNetX MNXR109080

8. dodecanoyl-[acyl-carrier-protein]:malonyl-[acyl-carrier-protein] C-acyltransferase (decarboxylating) (rxn05345_c0), EC 2.3.1.180
   H+ + Dodecanoyl-ACP + Malonyl-acyl-carrierprotein- -> CO2 + 3-oxotetradecanoyl-acp + ACP  (cytosol)
   Genes: NZ_CP043808_1_105929_107392 or NZ_CP043808_1_1947815_1948801 or NZ_CP043808_1_1949276_1950505 or NZ_CP043808_1_2447651_2446158 or NZ_CP043808_1_2898761_2900296
   KEGG R04726; MetaNetX MNXR109082

9. (3R)-3-Hydroxytetradecanoyl-[acyl-carrier-protein]:NADP+ oxidoreductase (rxn05342_c0), EC 2.3.1.86
   NADP + HMA <-> H+ + NADPH + 3-oxotetradecanoyl-acp  (cytosol)
   Genes: NZ_CP043808_1_105929_107392 or NZ_CP043808_1_1749293_1748589 or NZ_CP043808_1_2447651_2446158 or NZ_CP043808_1_2898761_2900296
   KEGG R04566; MetaNetX MNXR94944

10. Dodecanoyl-[acyl-carrier-protein] hydrolase (rxn06556_c0), EC 3.1.2.21
   H2O + Dodecanoyl-ACP -> H+ + ACP + ddca  (cytosol)
   Genes: NZ_CP043808_1_206211_204019
   KEGG R04014; MetaNetX MNXR108591

11. (3R)-3-Hydroxybutanoyl-[acyl-carrier-protein] hydro-lyase (rxn05329_c0), EC 4.2.1.59, 4.2.1.58, 4.2.1.60, 4.2.1.61
   (R)-3-Hydroxybutanoyl-[acyl-carrier protein] -> H2O + But-2-enoyl-[acyl-carrier protein]  (cytosol)
   KEGG R04428; MetaNetX MNXR94886

12. Butyryl-[acyl-carrier protein]:malonyl-CoA C-acyltransferase(decarboxylating, oxoacyl- and enoyl-reducing) (rxn05322_c0), EC 2.3.1.86
   H+ + NADH + But-2-enoyl-[acyl-carrier protein] -> NAD + Butyryl-ACP  (cytosol)
   Genes: NZ_CP043808_1_105929_107392 or NZ_CP043808_1_2447651_2446158 or NZ_CP043808_1_2898761_2900296
   KEGG R04429; MetaNetX MNXR108883

13. butyryl-[acyl-carrier protein]:malonyl-[acyl-carrier-protein] C-acyltransferase (decarboxylating) (rxn05346_c0), EC 2.3.1.180
   H+ + Butyryl-ACP + Malonyl-acyl-carrierprotein- -> CO2 + 3-Oxohexanoyl-[acp] + ACP  (cytosol)
   Genes: NZ_CP043808_1_105929_107392 or NZ_CP043808_1_1947815_1948801 or NZ_CP043808_1_1949276_1950505 or NZ_CP043808_1_2447651_2446158 or NZ_CP043808_1_2898761_2900296
   KEGG R04952; MetaNetX MNXR109245

14. (3R)-3-Hydroxyhexanoyl-[acyl-carrier-protein]:NADP+ oxidoreductase (rxn05337_c0), EC 2.3.1.86
   NADP + D-3-Hydroxyhexanoyl-[acp] <-> H+ + NADPH + 3-Oxohexanoyl-[acp]  (cytosol)
   Genes: NZ_CP043808_1_105929_107392 or NZ_CP043808_1_1749293_1748589 or NZ_CP043808_1_2447651_2446158 or NZ_CP043808_1_2898761_2900296
   KEGG R04953; MetaNetX MNXR94952

15. 3-hydroxyacyl-[acyl-carrier-protein] dehydratase (n-C4:0) (rxn07981_c0), EC 4.2.1.59, 4.2.1.58, 4.2.1.60, 4.2.1.61
   (R)-3-Hydroxyacyl-[acyl-carrier protein] <-> H2O + But-2-enoyl-[acyl-carrier protein]  (cytosol)

16. (3R)-3-Hydroxybutanoyl-[acyl-carrier-protein] hydro-lyase (rxn05330_c0), EC 2.3.1.86
   D-3-Hydroxyhexanoyl-[acp] <-> H2O + (2E)-Hexenoyl-[acp]  (cytosol)
   Genes: NZ_CP043808_1_105929_107392 or NZ_CP043808_1_2447651_2446158 or NZ_CP043808_1_2898761_2900296
   KEGG R04954; MetaNetX MNXR94887

17. Hexanoyl-[acyl-carrier protein]:malonyl-CoA C-acyltransferase(decarboxylating, oxoacyl- and enoyl-reducing) (rxn05326_c0), EC 2.3.1.86
   H+ + NADH + (2E)-Hexenoyl-[acp] -> NAD + Hexanoyl-ACP  (cytosol)
   Genes: NZ_CP043808_1_105929_107392 or NZ_CP043808_1_2447651_2446158 or NZ_CP043808_1_2898761_2900296
   KEGG R04955; MetaNetX MNXR109246

18. hexanoyl-[acyl-carrier protein]:malonyl-[acyl-carrier-protein] C-acyltransferase (decarboxylating) (rxn05350_c0), EC 2.3.1.180
   H+ + Hexanoyl-ACP + Malonyl-acyl-carrierprotein- -> CO2 + 3-oxooctanoyl-acp + ACP  (cytosol)
   Genes: NZ_CP043808_1_105929_107392 or NZ_CP043808_1_1947815_1948801 or NZ_CP043808_1_1949276_1950505 or NZ_CP043808_1_2447651_2446158 or NZ_CP043808_1_2898761_2900296
   KEGG R04957; MetaNetX MNXR109248

19. (3R)-3-Hydroxyoctanoyl-[acyl-carrier-protein]:NADP+ oxidoreductase (rxn05341_c0), EC 2.3.1.86
   NADP + (R)-3-Hydroxyoctanoyl-[acyl-carrier protein] <-> H+ + NADPH + 3-oxooctanoyl-acp  (cytosol)
   Genes: NZ_CP043808_1_105929_107392 or NZ_CP043808_1_1749293_1748589 or NZ_CP043808_1_2447651_2446158 or NZ_CP043808_1_2898761_2900296
   KEGG R04536; MetaNetX MNXR94953

20. Hexanoyl-[acyl-carrier protein]:oxoacyl- and enoyl-reducing and thioester-hydrolysing) (rxn05357_c0), EC 2.3.1.86, 2.3.1.85
   H+ + NADPH + (2E)-Hexenoyl-[acp] -> NADP + Hexanoyl-ACP  (cytosol)
   Genes: NZ_CP043808_1_105929_107392 or NZ_CP043808_1_2447651_2446158 or NZ_CP043808_1_2898761_2900296
   KEGG R04956; MetaNetX MNXR109247

21. (3R)-3-Hydroxypalmitoyl-[acyl-carrier-protein] hydro-lyase (rxn05332_c0), EC 2.3.1.86
   R-3-hydroxypalmitoyl-acyl-carrierprotein- <-> H2O + (2E)-Hexadecenoyl-[acp]  (cytosol)
   Genes: NZ_CP043808_1_105929_107392 or NZ_CP043808_1_2447651_2446158 or NZ_CP043808_1_2898761_2900296
   KEGG R04544; MetaNetX MNXR94881

22. Hexadecanoyl-[acyl-carrier protein]:malonyl-CoA C-acyltransferase(decarboxylating, oxoacyl- and enoyl-reducing) (rxn05328_c0), EC 2.3.1.86
   H+ + NADH + (2E)-Hexadecenoyl-[acp] -> NAD + hexadecanoyl-acp  (cytosol)
   Genes: NZ_CP043808_1_105929_107392 or NZ_CP043808_1_2447651_2446158 or NZ_CP043808_1_2898761_2900296
   KEGG R04969; MetaNetX MNXR109258

23. Hexadecanoyl-[acyl-carrier protein:malonyl-CoA C-acyltransferase(decarboxylating, oxoacyl- and enoyl-reducing and thioester-hydrolysing) (rxn05354_c0), EC 2.3.1.86, 2.3.1.85
   H+ + NADPH + (2E)-Hexadecenoyl-[acp] -> NADP + hexadecanoyl-acp  (cytosol)
   Genes: NZ_CP043808_1_105929_107392 or NZ_CP043808_1_2447651_2446158 or NZ_CP043808_1_2898761_2900296
   KEGG R04970; MetaNetX MNXR109259

24. trans hexadecenoyl-[acp] reductase (rxn08392_c0), EC 1.3.1.9
   H+ + NADH + (2E)-Hexadecenoyl-[acp] -> NAD + Palmitoyl-ACP  (cytosol)

25. trans hexadecenoyl-[acp] reductase (NADPH, B-specific) (rxn08393_c0), EC 1.3.1.10, 1.3.1.104, 1.3.1.39
   H+ + NADPH + (2E)-Hexadecenoyl-[acp] <-> NADP + Palmitoyl-ACP  (cytosol)

26. (3R)-3-Hydroxybutanoyl-[acyl-carrier-protein] hydro-lyase (rxn05334_c0), EC 2.3.1.86
   (R)-3-Hydroxyoctanoyl-[acyl-carrier protein] -> H2O + (2E)-Octenoyl-[acp]  (cytosol)
   Genes: NZ_CP043808_1_105929_107392 or NZ_CP043808_1_2447651_2446158 or NZ_CP043808_1_2898761_2900296
   KEGG R04537; MetaNetX MNXR94888

27. Octanoyl-[acyl-carrier protein]:malonyl-CoA C-acyltransferase(decarboxylating, oxoacyl- and enoyl-reducing) (rxn05325_c0), EC 2.3.1.86
   H+ + NADH + (2E)-Octenoyl-[acp] -> NAD + Octanoyl-ACP  (cytosol)
   Genes: NZ_CP043808_1_105929_107392 or NZ_CP043808_1_2447651_2446158 or NZ_CP043808_1_2898761_2900296
   KEGG R04958; MetaNetX MNXR109249

28. Octanoyl-[acyl-carrier protein]:malonyl-[acyl-carrier-protein] C-acyltransferase (decarboxylating) (rxn05343_c0), EC 2.3.1.180
   H+ + Octanoyl-ACP + Malonyl-acyl-carrierprotein- -> CO2 + 3-oxodecanoyl-acp + ACP  (cytosol)
   Genes: NZ_CP043808_1_105929_107392 or NZ_CP043808_1_1947815_1948801 or NZ_CP043808_1_1949276_1950505 or NZ_CP043808_1_2447651_2446158 or NZ_CP043808_1_2898761_2900296
   KEGG R04960; MetaNetX MNXR109251

29. (3R)-3-Hydroxydecanoyl-[acyl-carrier-protein]:NADP+ oxidoreductase (rxn05338_c0), EC 2.3.1.86
   H+ + NADPH + 3-oxodecanoyl-acp -> NADP + (R)-3-Hydroxydecanoyl-[acyl-carrier protein]  (cytosol)
   Genes: NZ_CP043808_1_105929_107392 or NZ_CP043808_1_1749293_1748589 or NZ_CP043808_1_2447651_2446158 or NZ_CP043808_1_2898761_2900296
   KEGG R04534; MetaNetX MNXR94941

30. (3R)-3-Hydroxybutanoyl-[acyl-carrier-protein] hydro-lyase (rxn05333_c0), EC 2.3.1.86
   (R)-3-Hydroxydecanoyl-[acyl-carrier protein] <-> H2O + (2E)-Decenoyl-[acp]  (cytosol)
   Genes: NZ_CP043808_1_105929_107392 or NZ_CP043808_1_2447651_2446158 or NZ_CP043808_1_2898761_2900296
   KEGG R04535; MetaNetX MNXR94876

31. Decanoyl-[acyl-carrier protein]:malonyl-CoA C-acyltransferase(decarboxylating, oxoacyl- and enoyl-reducing) (rxn05327_c0), EC 2.3.1.86
   H+ + NADH + (2E)-Decenoyl-[acp] -> NAD + Decanoyl-ACP  (cytosol)
   Genes: NZ_CP043808_1_105929_107392 or NZ_CP043808_1_2447651_2446158 or NZ_CP043808_1_2898761_2900296
   KEGG R04961; MetaNetX MNXR109252

32. Decanoyl-[acyl-carrier protein]:malonyl-[acyl-carrier-protein] C-acyltransferase (decarboxylating) (rxn05348_c0), EC 2.3.1.180
   H+ + Decanoyl-ACP + Malonyl-acyl-carrierprotein- -> CO2 + 3-oxododecanoyl-acp + ACP  (cytosol)
   Genes: NZ_CP043808_1_105929_107392 or NZ_CP043808_1_1947815_1948801 or NZ_CP043808_1_1949276_1950505 or NZ_CP043808_1_2447651_2446158 or NZ_CP043808_1_2898761_2900296
   KEGG R04963; MetaNetX MNXR109254

33. (3R)-3-Hydroxydodecanoyl-[acyl-carrier-protein]:NADP+ oxidoreductase (rxn05340_c0), EC 2.3.1.86
   NADP + D-3-Hydroxydodecanoyl-[acp] <-> H+ + NADPH + 3-oxododecanoyl-acp  (cytosol)
   Genes: NZ_CP043808_1_105929_107392 or NZ_CP043808_1_1749293_1748589 or NZ_CP043808_1_2447651_2446158 or NZ_CP043808_1_2898761_2900296
   KEGG R04964; MetaNetX MNXR94942

34. fatty-acyl-ACP hydrolase (rxn08433_c0), EC 3.1.2.14
   H2O + Decanoyl-ACP -> H+ + ACP + Decanoate  (cytosol)
   KEGG R08158; MetaNetX MNXR111735

35. Decanoyl-[acyl-carrier protein]:malonyl-CoA C-acyltransferase(decarboxylating, oxoacyl- and enoyl-reducing and thioester-hydrolysing) (rxn05356_c0), EC 2.3.1.86, 2.3.1.85
   H+ + NADPH + (2E)-Decenoyl-[acp] -> NADP + Decanoyl-ACP  (cytosol)
   Genes: NZ_CP043808_1_105929_107392 or NZ_CP043808_1_2447651_2446158 or NZ_CP043808_1_2898761_2900296
   KEGG R04962; MetaNetX MNXR109253

36. fatty-acyl-ACP hydrolase (rxn08438_c0), EC 3.1.2.14
   H2O + Octanoyl-ACP -> H+ + ACP + octanoate  (cytosol)
   KEGG R08157; MetaNetX MNXR111734

37. Octanoyl-[acyl-carrier protein]:malonyl-CoA C-acyltransferase(decarboxylating, oxoacyl- and enoyl-reducing and thioester-hydrolysing) (rxn05352_c0), EC 2.3.1.86, 2.3.1.85
   H+ + NADPH + (2E)-Octenoyl-[acp] -> NADP + Octanoyl-ACP  (cytosol)
   Genes: NZ_CP043808_1_105929_107392 or NZ_CP043808_1_2447651_2446158 or NZ_CP043808_1_2898761_2900296
   KEGG R04959; MetaNetX MNXR109250

38. (3R)-3-Hydroxypalmitoyl-[acyl-carrier-protein] hydro-lyase (rxn05335_c0), EC 2.3.1.86
   HMA <-> H2O + (2E)-Tetradecenoyl-[acp]  (cytosol)
   Genes: NZ_CP043808_1_105929_107392 or NZ_CP043808_1_2447651_2446158 or NZ_CP043808_1_2898761_2900296
   KEGG R04568; MetaNetX MNXR94879

39. Tetradecanoyl-[acyl-carrier protein]:malonyl-CoA C-acyltransferase(decarboxylating, oxoacyl- and enoyl-reducing) (rxn05323_c0), EC 2.3.1.86
   H+ + NADH + (2E)-Tetradecenoyl-[acp] -> NAD + Myristoyl-ACP  (cytosol)
   Genes: NZ_CP043808_1_105929_107392 or NZ_CP043808_1_2447651_2446158 or NZ_CP043808_1_2898761_2900296
   KEGG R04966; MetaNetX MNXR109255

40. Tetradecanoyl-[acyl-carrier protein]:malonyl-[acyl-carrier-protein] C-acyltransferase (decarboxylating) (rxn05344_c0), EC 2.3.1.180
   H+ + Myristoyl-ACP + Malonyl-acyl-carrierprotein- -> CO2 + 3-oxohexadecanoyl-acp + ACP  (cytosol)
   Genes: NZ_CP043808_1_105929_107392 or NZ_CP043808_1_1947815_1948801 or NZ_CP043808_1_1949276_1950505 or NZ_CP043808_1_2447651_2446158 or NZ_CP043808_1_2898761_2900296
   KEGG R04968; MetaNetX MNXR109257

41. (3R)-3-Hydroxypalmitoyl-[acyl-carrier-protein]:NADP+ oxidoreductase (rxn05336_c0), EC 2.3.1.86
   NADP + R-3-hydroxypalmitoyl-acyl-carrierprotein- <-> H+ + NADPH + 3-oxohexadecanoyl-acp  (cytosol)
   Genes: NZ_CP043808_1_105929_107392 or NZ_CP043808_1_1749293_1748589 or NZ_CP043808_1_2447651_2446158 or NZ_CP043808_1_2898761_2900296
   KEGG R04543; MetaNetX MNXR94946

42. fatty-acyl-ACP hydrolase (rxn08434_c0), EC 3.1.2.14
   H2O + Myristoyl-ACP -> H+ + ACP + Myristic acid  (cytosol)
   KEGG R08159; MetaNetX MNXR111736

43. Tetradecanoyl-[acyl-carrier protein]:malonyl-CoA C-acyltransferase(decarboxylating, oxoacyl- and enoyl-reducing and thioester-hydrolysing) (rxn05351_c0), EC 2.3.1.86, 2.3.1.85
   H+ + NADPH + (2E)-Tetradecenoyl-[acp] -> NADP + Myristoyl-ACP  (cytosol)
   Genes: NZ_CP043808_1_105929_107392 or NZ_CP043808_1_2447651_2446158 or NZ_CP043808_1_2898761_2900296
   KEGG R04967; MetaNetX MNXR109256

44. (3R)-3-Hydroxybutanoyl-[acyl-carrier protein]:NADP+ oxidoreductase (rxn05339_c0), EC 2.3.1.86
   NADP + (R)-3-Hydroxybutanoyl-[acyl-carrier protein] <-> H+ + NADPH + Acetoacetyl-ACP  (cytosol)
   Genes: NZ_CP043808_1_105929_107392 or NZ_CP043808_1_1749293_1748589 or NZ_CP043808_1_2447651_2446158 or NZ_CP043808_1_2898761_2900296
   KEGG R04533; MetaNetX MNXR94951

45. Acyl-[acyl-carrier-protein]:malonyl-[acyl-carrier-protein] C-acyltransferase (decarboxylating) (rxn05347_c0), EC 2.3.1.180
   H+ + Malonyl-acyl-carrierprotein- + Acetyl-ACP -> CO2 + Acetoacetyl-ACP + ACP  (cytosol)
   Genes: NZ_CP043808_1_105929_107392 or NZ_CP043808_1_1947815_1948801 or NZ_CP043808_1_1949276_1950505 or NZ_CP043808_1_2447651_2446158 or NZ_CP043808_1_2898761_2900296
   KEGG R04355; MetaNetX MNXR100912

46. Dodecanoyl-[acyl-carrier protein]: malonyl-CoA C-acyltransferase(decarboxylating, oxoacyl- and enoyl-reducing and thioester-hydrolysing) (rxn05355_c0), EC 2.3.1.86, 2.3.1.85
   H+ + NADPH + (2E)-Dodecenoyl-[acp] -> NADP + Dodecanoyl-ACP  (cytosol)
   Genes: NZ_CP043808_1_105929_107392 or NZ_CP043808_1_2447651_2446158 or NZ_CP043808_1_2898761_2900296
   KEGG R04725; MetaNetX MNXR109081

47. acyl-[acyl-carrier-protein]:NAD+ oxidoreductase (rxn05994_c0), EC 1.3.1.9
   H+ + NADH + trans-2,3-Dehydroacyl-[acyl-carrier protein] -> NAD + Acyl-[acyl-carrier protein]  (cytosol)
   KEGG R01403; MetaNetX MNXR106970

48. Acyl-[acyl-carrier protein]:NADP+ oxidoreductase (A-specific) (rxn05995_c0), EC 1.3.1.10, 1.3.1.104, 1.3.1.39
   H+ + NADPH + trans-2,3-Dehydroacyl-[acyl-carrier protein] -> NADP + Acyl-[acyl-carrier protein]  (cytosol)
   KEGG R01404; MetaNetX MNXR106971

49. (3R)-3-Hydroxypalmitoyl-[acyl-carrier protein] hydro-lyase (rxn06698_c0), EC 4.2.1.59, 4.2.1.58, 4.2.1.60, 4.2.1.61
   R-3-hydroxypalmitoyl-acyl-carrierprotein- <-> H2O + 2-Hexadecenoyl-[acyl-carrier protein]  (cytosol)

50. rxn07579 (rxn07579_c0), EC 1.3.1.9
   H+ + NADH + (2E)-Octadecenoyl-[acp] -> NAD + Stearoyl-[acyl-carrier protein]  (cytosol)
   KEGG R07765; MetaNetX MNXR111353

51. RXN-9548 (rxn34724_c0), EC 3.1.2.14
   H2O + Stearoyl-[acyl-carrier protein] -> H+ + ACP + ocdca  (cytosol)

52. 3-oxoacyl-[acyl-carrier-protein] reductase (n-C12:1) (rxn07987_c0), EC 1.1.1.100
   H+ + NADPH + 3-oxo-cis-dodec-5-enoyl-[acyl-carrier protein] <-> NADP + (R)-3-hydroxy-cis-dodec-5-enoyl-[acyl-carrier protein]  (cytosol)
   Genes: NZ_CP043808_1_1749293_1748589

53. 3-hydroxyacyl-[acyl-carrier-protein] dehydratase (n-C12:1) (rxn07976_c0), EC 4.2.1.59, 4.2.1.58, 4.2.1.60, 4.2.1.61
   (R)-3-hydroxy-cis-dodec-5-enoyl-[acyl-carrier protein] -> H2O + trans-3-cis-5-dodecenoyl-[acyl-carrier protein]  (cytosol)

54. enoyl-[acyl-carrier-protein] reductase (NADH) (n-C12:1) (rxn08386_c0), EC 1.3.1.9
   H+ + NADH + trans-3-cis-5-dodecenoyl-[acyl-carrier protein] <-> NAD + cis-dodec-5-enoyl-[acyl-carrier protein]  (cytosol)

55. 3-oxoacyl-[acyl-carrier-protein] reductase (n-C14:1) (rxn07989_c0), EC 1.1.1.100
   H+ + NADPH + 3-oxo-cis-myristol-7-eoyl-[acyl-carrier protein] <-> NADP + (R)-3-hydroxy-cis-myristol-7-eoyl-[acyl-carrier protein]  (cytosol)
   Genes: NZ_CP043808_1_1749293_1748589

56. 3-hydroxyacyl-[acyl-carrier-protein] dehydratase (n-C14:1) (rxn07977_c0), EC 4.2.1.59, 4.2.1.58, 4.2.1.60, 4.2.1.61
   (R)-3-hydroxy-cis-myristol-7-eoyl-[acyl-carrier protein] -> H2O + trans-3-cis-7-myristoleoyl-[acyl-carrier protein]  (cytosol)

57. enoyl-[acyl-carrier-protein] reductase (NADH) (n-C14:1) (rxn08390_c0), EC 1.3.1.9
   H+ + NADH + trans-3-cis-7-myristoleoyl-[acyl-carrier protein] <-> NAD + Tetradecenoyl-ACP  (cytosol)

58. 3-oxoacyl-[acyl-carrier-protein] reductase (n-C16:1) (rxn07991_c0), EC 1.1.1.100
   H+ + NADPH + 3-oxo-cis-palm-9-eoyl-[acyl-carrier protein] <-> NADP + (R)-3-hydroxy-cis-palm-9-eoyl-[acyl-carrier protein]  (cytosol)
   Genes: NZ_CP043808_1_1749293_1748589

59. 3-hydroxyacyl-[acyl-carrier-protein] dehydratase (n-C16:1) (rxn07978_c0), EC 4.2.1.59, 4.2.1.58, 4.2.1.60, 4.2.1.61
   (R)-3-hydroxy-cis-palm-9-eoyl-[acyl-carrier protein] -> H2O + trans-3-cis-9-palmitoleoyl-[acyl-carrier protein]  (cytosol)

60. enoyl-[acyl-carrier-protein] reductase (NADH) (n-C16:1) (rxn08394_c0), EC 1.3.1.9
   H+ + NADH + trans-3-cis-9-palmitoleoyl-[acyl-carrier protein] <-> NAD + Hexadecenoyl-ACP  (cytosol)

61. 3-oxoacyl-[acyl-carrier-protein] reductase (n-C18:0) (rxn07992_c0), EC 1.1.1.100
   H+ + NADPH + 3-Oxooctadecanoyl-[acyl-carrier protein] <-> NADP + R-3-Hydroxyoctadecanoyl-acyl-carrierprotein-  (cytosol)
   Genes: NZ_CP043808_1_1749293_1748589

62. 3-hydroxyacyl-[acyl-carrier-protein] dehydratase (n-C18:0) (rxn07979_c0), EC 4.2.1.59, 4.2.1.58, 4.2.1.60, 4.2.1.61
   R-3-Hydroxyoctadecanoyl-acyl-carrierprotein- -> H2O + trans-octadec-2-enoyl-[acyl-carrier protein]  (cytosol)
   KEGG R07764; MetaNetX MNXR94883

63. 3-oxoacyl-[acyl-carrier-protein] reductase (n-C18:1) (rxn07993_c0), EC 1.1.1.100
   H+ + NADPH + 3-oxo-cis-vacc-11-enoyl-[acyl-carrier protein] <-> NADP + (R)-3-hydroxy-cis-vacc-11-enoyl-[acyl-carrier protein]  (cytosol)
   Genes: NZ_CP043808_1_1749293_1748589

64. 3-hydroxyacyl-[acyl-carrier-protein] dehydratase (n-C18:1) (rxn07980_c0), EC 4.2.1.59, 4.2.1.58, 4.2.1.60, 4.2.1.61
   (R)-3-hydroxy-cis-vacc-11-enoyl-[acyl-carrier protein] -> H2O + trans-3-cis-11-vacceoyl-[acyl-carrier protein]  (cytosol)

65. enoyl-[acyl-carrier-protein] reductase (NADH) (n-C18:1) (rxn08398_c0), EC 1.3.1.9
   H+ + NADH + trans-3-cis-11-vacceoyl-[acyl-carrier protein] <-> NAD + Octadecenoyl-ACP  (cytosol)

66. fatty-acyl-ACP hydrolase (rxn09456_c0), EC 3.1.2.14
   H2O + Octadecanoyl-ACP -> H+ + ACP + ocdca  (cytosol)

Genes: NZ_CP043808_1_712920_713936, NZ_CP043808_1_2931275_2930286, NZ_CP043808_1_3045970_3046938, NZ_CP043808_1_105929_107392, NZ_CP043808_1_2447651_2446158, NZ_CP043808_1_2898761_2900296, NZ_CP043808_1_1749293_1748589, NZ_CP043808_1_1947815_1948801, NZ_CP043808_1_1949276_1950505, NZ_CP043808_1_206211_204019